Tryptophan metabolism in Yersinia enterocolitica subsp palearctica 647 5307
Subsystem of AGORA2 Yersinia enterocolitica subsp palearctica 647 5307, a genome-scale metabolic model of Yersinia enterocolitica subsp palearctica 647 5307, version 2.01. It holds 17 reactions and 22 genes.

1. 5-Hydroxy-L-Tryptophan Decarboxy-Lyase, EC 4.1.1.28
   5-hydroxy-L-tryptophan + H+ => CO2 + Serotonin  (cytosol)
   Genes: YEPA_RS00880 or WP_005163850.1
   MetaNetX MNXR95078

2. 5-Hydroxyindoleacetaldehyde:Oxygen Oxidoreductase, EC 1.2.3.1
   (5-hydroxyindol-3-yl)acetaldehyde + H2O + O2 => 5-Hydroxyindoleacetate + Hydrogen peroxide + H+  (cytosol)
   Genes: WP_005164659.1
   MetaNetX MNXR95080

3. 5-Hydroxykynurenamine Decarboxy-Lyase, EC 4.1.1.28
   5-hydroxykynurenine + H+ => 5-Hydroxykynurenamine + CO2  (cytosol)
   Genes: WP_005163850.1 or YEPA_RS00880
   MetaNetX MNXR279

4. Acetyl Coenzyme A C-Acetyltransferase, EC 2.3.1.9
   2 Acetyl-CoA <=> Acetoacetyl-CoA + CoA  (cytosol)
   Genes: (YEPA_RS03115 or YEPA_RS00105) or (YEPA_RS03115 or YEPA_RS00105)
   Rhea 21039; KEGG R00238; MetaNetX MNXR95194

5. anthranilate synthase, EC 4.1.3.27
   chorismate + L-glutamine => anthranilate + L-glutamate + H+ + Pyruvate  (cytosol)
   Genes: 940288.3.3422_2.peg or 940288.3.3423_1.peg
   MetaNetX MNXR32743

6. anthranilate phosphoribosyltransferase, EC 2.4.2.18
   anthranilate + 5-Phospho-alpha-D-ribose 1-diphosphate => Diphosphate + N-(5-Phospho-D-ribosyl)anthranilate  (cytosol)
   Genes: 940288.3.3421_5.peg
   MetaNetX MNXR68365

7. phosphoribosylanthranilate isomerase, EC 5.3.1.24
   N-(5-Phospho-D-ribosyl)anthranilate <=> 1-(2-Carboxyphenylamino)-1-deoxy-D-ribulose 5-phosphate  (cytosol)
   Genes: 940288.3.3420_9_6.peg
   MetaNetX MNXR4422

8. indole-3-glycerol-phosphate synthase, EC 4.1.1.48
   1-(2-Carboxyphenylamino)-1-deoxy-D-ribulose 5-phosphate + H+ => C-(3-Indolyl)-glycerol 3-phosphate + CO2 + H2O  (cytosol)
   Genes: 940288.3.3420_9_6.peg
   MetaNetX MNXR3091

9. tryptophan synthase (indoleglycerol phosphate), EC 4.2.1.20
   C-(3-Indolyl)-glycerol 3-phosphate + L-serine => Glyceraldehyde 3-phosphate + H2O + L-tryptophan  (cytosol)
   Genes: 940288.3.3418_10.peg or 940288.3.3419_11.peg
   MetaNetX MNXR7565

10. (1S,2R)-1-C-(indol-3-yl)glycerol 3-phosphate, EC 4.2.1.20
   C-(3-Indolyl)-glycerol 3-phosphate <=> Glyceraldehyde 3-phosphate + Indole  (cytosol)
   Genes: (YEPA_RS11440 and YEPA_RS11445) or (WP_005178112.1 or YEPA_RS00125)
   MetaNetX MNXR9546

11. tryptophan synthase (indole), EC 4.2.1.122, 4.2.1.20
   Indole + L-serine => H2O + L-tryptophan  (cytosol)
   Genes: (YEPA_RS11445 and YEPA_RS11440) or (WP_005178112.1 or YEPA_RS00125)

12. L-Tryptophan Decarboxy-Lyase, EC 4.1.1.28
   H+ + L-tryptophan => CO2 + Tryptamine  (cytosol)
   Genes: YEPA_RS00880 or WP_005163850.1
   Rhea 30342; KEGG R00685; MetaNetX MNXR101250

13. anthranilate synthase 2, EC 4.1.3.27
   chorismate + Ammonium => anthranilate + H2O + H+ + Pyruvate  (cytosol)
   Genes: unknown gene and YEPA_RS11465
   MetaNetX MNXR81688

14. 5-(2-Formylethyl)-4,6-dihydroxypicolinate: NADP+ Oxidoreductase
   5-(beta-Formylethyl)-4,6-dihydroxypicolinate + H2O + NADP+ <=> 5-(beta-Carboxyethyl)-4,6-dihydroxypicolinate + 2 H+ + NADPH  (cytosol)
   Genes: YEPA_RS06655 or WP_005178403.1 or WP_005158505.1

15. 5-(2-Formylethyl)-4,6-dihydroxypicolinate: NAD+ Oxidoreductase
   5-(beta-Formylethyl)-4,6-dihydroxypicolinate + H2O + NAD+ <=> 5-(beta-Carboxyethyl)-4,6-dihydroxypicolinate + 2 H+ + NADH  (cytosol)
   Genes: WP_005158505.1 or WP_005178403.1 or YEPA_RS06655

16. Catalase, EC 1.11.1.6
   2 3-hydroxyanthranilate + 4 O2 => Cinnavalininate + 2 Hydrogen peroxide + 4 H+ + 2 superoxide  (cytosol)
   Genes: YEPA_RS03590 or WP_020282999.1
   KEGG R02670

17. Picolinic Acid Decarboxylase, EC 4.1.1.45
   cis,cis-2-amino-3-(3-oxoprop-1-enyl)but-2-enedioate + H+ => 2-aminomuconate 6-semialdehyde(1-) + CO2  (cytosol)
   Genes: WP_005159660.1
   Rhea 16560; KEGG R04323; MetaNetX MNXR102410

Genes: YEPA_RS00880, WP_005163850.1, WP_005164659.1, YEPA_RS03115, YEPA_RS00105, 940288.3.3421_5.peg, 940288.3.3422_2.peg, 940288.3.3423_1.peg, YEPA_RS11465, YEPA_RS06655, WP_005178403.1, WP_005158505.1, YEPA_RS03590, WP_020282999.1, 940288.3.3420_9_6.peg, WP_005159660.1, 940288.3.3418_10.peg, 940288.3.3419_11.peg, YEPA_RS11445, YEPA_RS11440, WP_005178112.1, YEPA_RS00125